Phenylalanine, tyrosine and tryptophan biosynthesis in Bifidobacterium thermacidophilum (metagenomic species pangenome msp_1099c)
Subsystem of Gut microbiome atlas model msp_1099c, a genome-scale metabolic model of Bifidobacterium thermacidophilum (metagenomic species pangenome msp_1099c). It holds 17 reactions.
The model file names no subsystems; reactions are grouped by the subsystem or pathway that their identifiers have in BiGG, VMH, KEGG or MetaCyc, so a group may be only a fragment of its pathway.

- L-Serine + indol -> H2O + L-Tryptophan in the cytosol. L-Serine hydro-lyase (adding indoleglycerol-phosphate) (EC 4.2.1.20), no gene assigned.
- H+ + Pretyrosine -> H2O + CO2 + L-Phenylalanine in the cytosol. L-Arogenate hydro-lyase (decarboxylating) (EC 4.2.1.51, 4.2.1.91), no gene assigned.
- H2O + Phosphoenolpyruvate + D-Erythrose4-phosphate -> Phosphate + H+ + DAHP in the cytosol. Phosphoenolpyruvate:D-erythrose-4-phosphate (EC 2.5.1.54, 4.1.2.15), no gene assigned.
- DAHP -> Phosphate + H+ + 5-Dehydroquinate in the cytosol. 2-Dehydro-3-deoxy-D-arabino-heptonate 7-phosphate phosphate-lyase (EC 4.2.3.4, 4.6.1.3), no gene assigned.
- 5-Dehydroquinate -> H2O + 3-Dehydroshikimate in the cytosol. 3-Dehydroquinate hydro-lyase (EC 4.2.1.10), no gene assigned.
- NADP + Shikimate <-> NADPH + H+ + 3-Dehydroshikimate in the cytosol. Shikimate:NADP+ 5-oxidoreductase (EC 1.1.1.25, 1.1.1.282), no gene assigned.
- Glyceraldehyde3-phosphate + indol -> Indoleglycerol phosphate in the cytosol. (1S,2R)-1-C-(indol-3-yl)glycerol 3-phosphate (EC 4.1.2.8, 4.2.1.20), no gene assigned.
- ATP + Shikimate -> ADP + 3-phosphoshikimate in the cytosol. ATP:shikimate 3-phosphotransferase (EC 2.7.1.71), no gene assigned.
- Phosphoenolpyruvate + 3-phosphoshikimate <-> Phosphate + H+ + 5-O--1-Carboxyvinyl-3-phosphoshikimate in the cytosol. Phosphoenolpyruvate:3-phosphoshikimate (EC 2.5.1.19), no gene assigned.
- 5-O--1-Carboxyvinyl-3-phosphoshikimate -> Phosphate + H+ + Chorismate in the cytosol. 5-O-(1-Carboxyvinyl)-3-phosphoshikimate phosphate-lyase (EC 4.2.3.5), no gene assigned.
- NH3 + Chorismate -> H2O + Pyruvate + H+ + Anthranilate in the cytosol. Chorismate pyruvate-lyase (amino-accepting) (EC 4.1.3.27), no gene assigned.
- Anthranilate + PRPP -> PPi + N-5-phosphoribosyl-anthranilate in the cytosol. N-(5-Phospho-D-ribosyl)anthranilate:pyrophosphate (EC 2.4.2.18), no gene assigned.
- N-5-phosphoribosyl-anthranilate <-> 1-(2-carboxyphenylamino)-1-deoxyribulose 5-phosphate in the cytosol. N-(5-Phospho-beta-D-ribosyl)anthranilate ketol-isomerase (EC 5.3.1.24), no gene assigned.
- L-Glutamine + Chorismate -> Pyruvate + L-Glutamate + H+ + Anthranilate in the cytosol. Chorismate pyruvate-lyase (amino-accepting) (EC 4.1.3.27), no gene assigned.
- Chorismate -> Prephenate in the cytosol. Chorismate pyruvatemutase (EC 5.4.99.5), no gene assigned.
- H+ + Prephenate -> H2O + CO2 + Phenylpyruvate in the cytosol. Prephenate hydro-lyase (decarboxylating) (EC 4.2.1.51, 4.2.1.91), no gene assigned.
- NAD + Prephenate -> NADH + CO2 + p-hydroxyphenylpyruvate in the cytosol. Prephenate:NAD+ oxidoreductase(decarboxylating) (EC 1.3.1.12, 1.3.1.43, 1.3.1.52), no gene assigned.